blankName (saracardoso/Metabolic_Models): Drug metabolism (part 2 of 4)
Organism: Homo sapiens
572 reactions and 55 genes.

reaction | equation | compartment | EC | gene rule | PMID
4HATVLACitr | 4-hydroxy-atorvastatin-lactone / para-hydroxy-atorvastatin lactone [endoplasmic reticulum] <-> 4-hydroxy-atorvastatin-lactone / para-hydroxy-atorvastatin lactone [cytosol] | several | - | - | -
4HATVACIDitr | 4-hydroxy-atorvastatin-acid / para-hydroxy-atorvastatin acid [endoplasmic reticulum] <-> 4-hydroxy-atorvastatin-acid / para-hydroxy-atorvastatin acid [cytosol] | several | - | - | -
conversion of 2-hydroxy-atorvastatin-acid to its lactone form in hepatocytes | ATP + 2-hydroxy-atorvastatin-acid / ortho-hydroxy-atorvastatin acid -> AMP + PPi + 2-hydroxy-atorvastatin-lactone / ortho-hydroxy-atorvastatin lactone | cytosol | - | - | 11038166, 14531725, 11950779 Closed in the default model.
conversion of 2-hydroxy-atorvastatin-lactone to its acid form in hepatocytes | H2O + 2-hydroxy-atorvastatin-lactone / ortho-hydroxy-atorvastatin lactone -> H+ + 2-hydroxy-atorvastatin-acid / ortho-hydroxy-atorvastatin acid | cytosol | 3.1.1.2 | PON3 | 11038166, 14531725, 11950779 Closed in the default model.
efflux of 2-hydroxy-atorvastatin-acid into bile | ATP [cytosol] + H2O [cytosol] + 2-hydroxy-atorvastatin-acid / ortho-hydroxy-atorvastatin acid [cytosol] -> ADP [cytosol] + H+ [cytosol] + Pi [cytosol] + 2-hydroxy-atorvastatin-acid / ortho-hydroxy-atorvastatin acid [extracellular] | several | - | ABCC2 or ABCB1 | 17470524, 16258024 Closed in the default model.
efflux of 2-hydroxy-atorvastatin-acid into portal blood | 2-hydroxy-atorvastatin-acid / ortho-hydroxy-atorvastatin acid [cytosol] -> 2-hydroxy-atorvastatin-acid / ortho-hydroxy-atorvastatin acid [extracellular] | several | - | - | 14531725, 9804052, 12036392, 18720283 Closed in the default model.
2HATVACIDitr | 2-hydroxy-atorvastatin-acid / ortho-hydroxy-atorvastatin acid [endoplasmic reticulum] <-> 2-hydroxy-atorvastatin-acid / ortho-hydroxy-atorvastatin acid [cytosol] | several | - | - | -
efflux of 2-hydroxy-atorvastatin-lactone into bile | ATP [cytosol] + H2O [cytosol] + 2-hydroxy-atorvastatin-lactone / ortho-hydroxy-atorvastatin lactone [cytosol] -> ADP [cytosol] + H+ [cytosol] + Pi [cytosol] + 2-hydroxy-atorvastatin-lactone / ortho-hydroxy-atorvastatin lactone [extracellular] | several | - | ABCC2 or ABCB1 | 17470524, 16258024 Closed in the default model.
uptake of 2-hydroxy-atorvastatin-lactone into hepatocytes | HCO3- [cytosol] + 2-hydroxy-atorvastatin-lactone / ortho-hydroxy-atorvastatin lactone [extracellular] -> HCO3- [extracellular] + 2-hydroxy-atorvastatin-lactone / ortho-hydroxy-atorvastatin lactone [cytosol] | several | - | SLCO1B1 or SLCO2B1 | - Closed in the default model.
efflux of 2-hydroxy-atorvastatin-lactone into portal blood | 2-hydroxy-atorvastatin-lactone / ortho-hydroxy-atorvastatin lactone [cytosol] -> 2-hydroxy-atorvastatin-lactone / ortho-hydroxy-atorvastatin lactone [extracellular] | several | - | - | 14531725, 9804052, 12036392, 18720283 Closed in the default model.
RSVitr | rosuvastatin [cytosol] <-> rosuvastatin [endoplasmic reticulum] | several | - | - | -
demethylation of rosuvastatin in hepatocytes | H+ + NADPH + O2 + 2 SAH + rosuvastatin -> H2O2 + NADP+ + 2 SAM + N-desmethyl-rosuvastatin | endoplasmic reticulum | 1.14.13.- | CYP2C9 or CYP2C19 | 14693307, 11256847, 22108655
NDERSVitr | N-desmethyl-rosuvastatin [cytosol] <-> N-desmethyl-rosuvastatin [endoplasmic reticulum] | several | - | - | -
glucuronidation of rosuvastatin in hepatocytes | 2 UDP-glucuronate + rosuvastatin -> 2 UDP + rosuvastatin-glucuronide | endoplasmic reticulum | - | - | 14693307, 11256847, 22108655
spontaneous conversion to rosuvastatin-5S-lactone in hepatocytes | rosuvastatin-glucuronide -> 2 glucuronate + rosuvastatin-5S-lactone | endoplasmic reticulum | - | - | 14693307, 11256847, 22108655, 11950779, 15801541
RSVLACitr | rosuvastatin-5S-lactone [cytosol] <-> rosuvastatin-5S-lactone [endoplasmic reticulum] | several | - | - | -
beta-glucuronidase of rosuvastatin-glucuronide in hepatocytes | 2 H2O + rosuvastatin-glucuronide -> 2 glucuronate + 2 H+ + rosuvastatin | endoplasmic reticulum | - | - | 14693307, 11256847, 22108655, 11950779, 15801541 Closed in the default model.
efflux of thiomethyl-sulphoxide-acetaminophen-glucuronide into hepatic vein | ATP [cytosol] + H2O [cytosol] + thiomethyl-sulphoxide-acetaminophen-glucuronide [cytosol] -> ADP [cytosol] + H+ [cytosol] + Pi [cytosol] + thiomethyl-sulphoxide-acetaminophen-glucuronide [extracellular] | several | - | - | 1026559, 11215692 Closed in the default model.
3HPVSCOAitm | 3'-S-hydroxy-pravastatin-CoA [mitochondria] <-> 3'-S-hydroxy-pravastatin-CoA [cytosol] | several | - | - | -
3HPVSCOAitx | 3'-S-hydroxy-pravastatin-CoA [cytosol] -> 3'-S-hydroxy-pravastatin-CoA [peroxisome] | several | - | - | - Closed in the default model.
beta oxidation of 3-S-hydroxy-pravastatin-CoA to tetranor-CoA in hepatocytes, peroxisomes | 2 CoA + 2 H2O + 2 NAD+ + O2 + 3'-S-hydroxy-pravastatin-CoA -> 2 acetyl-CoA + 2 H+ + 2 H2O2 + 2 NADH + 3'-S-hydroxy-pravastatin-tetranor-CoA | peroxisome | 1.3.3.6, 4.2.1.17, 1.1.1.35, 2.3.1.16 | ACAA1 or EHHADH or HSD17B4 or ACOX1 | 1680649 Closed in the default model.
3HPVSTETCOAitx | 3'-S-hydroxy-pravastatin-tetranor-CoA [peroxisome] -> 3'-S-hydroxy-pravastatin-tetranor-CoA [cytosol] | several | - | - | - Closed in the default model.
3ISPVSitr | 3-alpha-iso-pravastatin [endoplasmic reticulum] -> 3-alpha-iso-pravastatin [cytosol] | several | - | - | - Closed in the default model.
efflux of 3-alpha-iso-pravastatin into bile | ATP [cytosol] + H2O [cytosol] + 3-alpha-iso-pravastatin [cytosol] -> ADP [cytosol] + H+ [cytosol] + Pi [cytosol] + 3-alpha-iso-pravastatin [extracellular] | several | - | ABCC2 or ABCB11 or ABCG2 | 16714062, 17177112 Closed in the default model.
uptake of 3-alpha-iso-pravastatin by hepatocytes | HCO3- [cytosol] + 3-alpha-iso-pravastatin [extracellular] -> HCO3- [extracellular] + 3-alpha-iso-pravastatin [cytosol] | several | - | SLCO1B1 or SLCO2B1 | 17177112 Closed in the default model.
3-alpha-iso-pravastatin exit into portal blood | 3-alpha-iso-pravastatin [cytosol] -> 3-alpha-iso-pravastatin [extracellular] | several | - | - | 11192473 Closed in the default model.
3OHACMPitr | 3-hydroxy-acetaminophen [cytosol] -> 3-hydroxy-acetaminophen [endoplasmic reticulum] | several | - | - | - Closed in the default model.
5OHFVSGLUitr | 5-hydroxy-fluvastatin-glucuronide [cytosol] -> 5-hydroxy-fluvastatin-glucuronide [endoplasmic reticulum] | several | - | - | - Closed in the default model.
6CSMVitr | 6'-beta-carboxy-simvastatin-lactone form [cytosol] -> 6'-beta-carboxy-simvastatin-lactone form [endoplasmic reticulum] | several | - | - | - Closed in the default model.
6HMSMVitr | 6'-beta-hydroxy-methyl-simvastatin-lactone form [cytosol] -> 6'-beta-hydroxy-methyl-simvastatin-lactone form [endoplasmic reticulum] | several | - | - | - Closed in the default model.
6OHFVSitr | 6-hydroxy-fluvastatin [cytosol] -> 6-hydroxy-fluvastatin [endoplasmic reticulum] | several | - | - | - Closed in the default model.
6OHFVSGLUitr | 6-hydroxy-fluvastatin-glucuronide [cytosol] -> 6-hydroxy-fluvastatin-glucuronide [endoplasmic reticulum] | several | - | - | - Closed in the default model.
AM1ACCSitr | AM1Ac (cyclosporine) [cytosol] -> AM1Ac (cyclosporine) [endoplasmic reticulum] | several | - | - | - Closed in the default model.
AM1CGLCitr | AM1c-glucuronide (cyclosporine) [cytosol] -> AM1c-glucuronide (cyclosporine) [endoplasmic reticulum] | several | - | - | - Closed in the default model.
CARIBUPGLU_Sitr | S-carboxy ibuprofen glucuronide [cytosol] -> S-carboxy ibuprofen glucuronide [endoplasmic reticulum] | several | - | - | - Closed in the default model.
CRVSM31itr | cerivastatin-M31 [cytosol] -> cerivastatin-M31 [endoplasmic reticulum] | several | - | - | - Closed in the default model.
DEOXFVSitx | deoxy-fluvastatin-dinor [cytosol] -> deoxy-fluvastatin-dinor [peroxisome] | several | - | - | - Closed in the default model.
DESFVSitr | N-desisopropyl-fluvastatin [cytosol] -> N-desisopropyl-fluvastatin [endoplasmic reticulum] | several | - | - | - Closed in the default model.
EPOXTACitr | 31-O-Desmethyl,19-Hydroxy,37, 39-Epoxy-tacrolimus [cytosol] -> 31-O-Desmethyl,19-Hydroxy,37, 39-Epoxy-tacrolimus [endoplasmic reticulum] | several | - | - | - Closed in the default model.
FVSTETitr | des-isopropyl-dihydro-fluvastatin-tetranor [cytosol] -> des-isopropyl-dihydro-fluvastatin-tetranor [endoplasmic reticulum] | several | - | - | - Closed in the default model.
glucuronidation of des-isopropyl-dihydro-fluvastatin-tetranor | UDP-glucuronate + des-isopropyl-dihydro-fluvastatin-tetranor -> H+ + UDP + des-isopropyl-dihydro-fluvastatin-tetranor-glucuronide | endoplasmic reticulum | - | - | 8104114 Closed in the default model.
FVSTETGLUitr | des-isopropyl-dihydro-fluvastatin-tetranor-glucuronide [cytosol] -> des-isopropyl-dihydro-fluvastatin-tetranor-glucuronide [endoplasmic reticulum] | several | - | - | - Closed in the default model.
GLC3MEACPitr | glucuronide-conjugate of 3-methoxy-acetaminophen [cytosol] -> glucuronide-conjugate of 3-methoxy-acetaminophen [endoplasmic reticulum] | several | - | - | - Closed in the default model.
GTACMPitr | glucuronide-thiomethyl-acetaminophen conjugate [cytosol] -> glucuronide-thiomethyl-acetaminophen conjugate [endoplasmic reticulum] | several | - | - | - Closed in the default model.
LSTN1GLUCitr | Losartan-N1-glucuronide [cytosol] -> Losartan-N1-glucuronide [endoplasmic reticulum] | several | - | - | - Closed in the default model.
LSTNM1itr | Losartan-M1 [cytosol] -> Losartan-M1 [endoplasmic reticulum] | several | - | - | - Closed in the default model.
LSTNM2itr | Losartan-M2 [cytosol] -> Losartan-M2 [endoplasmic reticulum] | several | - | - | - Closed in the default model.
LSTNM4itr | Losartan-M4 (glucuronide derivative) [cytosol] -> Losartan-M4 (glucuronide derivative) [endoplasmic reticulum] | several | - | - | - Closed in the default model.
LSTNM5itr | Losartan-M5 [cytosol] -> Losartan-M5 [endoplasmic reticulum] | several | - | - | - Closed in the default model.
PTVSTM3itr | pitavastatin-M3 [cytosol] <-> pitavastatin-M3 [endoplasmic reticulum] | several | - | - | -
TMDM3itr | Torasemide-M3 [cytosol] -> Torasemide-M3 [endoplasmic reticulum] | several | - | - | - Closed in the default model.
TMDM5itr | Torasemide-M5 [cytosol] -> Torasemide-M5 [endoplasmic reticulum] | several | - | - | - Closed in the default model.
TSACMGLUCitr | thiomethyl-sulphoxide-acetaminophen-glucuronide [cytosol] -> thiomethyl-sulphoxide-acetaminophen-glucuronide [endoplasmic reticulum] | several | - | - | - Closed in the default model.
H2O2itr | H2O2 [endoplasmic reticulum] <-> H2O2 [cytosol] | several | - | - | -
UDPRIBc | H2O + NAD+ + UDP-glucuronate -> CO2 + NADH + udp-ribose | cytosol | - | - | - Closed in the default model.
PAPSitr | PAPS [endoplasmic reticulum] -> PAPS [cytosol] | several | - | - | - Closed in the default model.
sulphation of acetaminophen in hepatocytes | PAPS + acetaminophen/paracetamol -> H+ + PAP + sulphate-conjugate-acetaminophen | cytosol | 2.8.2.1 | SULT1A1 | 2088871, 11535246, 9194521, 11215692
efflux of acetaminophen-sulphate into hepatic vein | ATP [cytosol] + H2O [cytosol] + sulphate-conjugate-acetaminophen [cytosol] -> ADP [cytosol] + H+ [cytosol] + Pi [cytosol] + sulphate-conjugate-acetaminophen [extracellular] | several | - | ABCC3 or ABCC4 | 17640958
conjugation of cyclosporine with sulphate for excretion in hepatocytes | PAPS + cyclosporine -> H+ + PAP + cyclosporine-sulphate | cytosol | - | - | 8361996 Closed in the default model.
efflux of cyclosporine-sulphate into bile | ATP [cytosol] + H2O [cytosol] + cyclosporine-sulphate [cytosol] -> ADP [cytosol] + H+ [cytosol] + Pi [cytosol] + cyclosporine-sulphate [extracellular] | several | - | - | 8361996, 8595701, 3276417, 1788988 Closed in the default model.
efflux of cyclosporine-sulphate into hepatic vein | cyclosporine-sulphate [cytosol] -> cyclosporine-sulphate [extracellular] | several | - | - | 8361996, 8595701, 3276417, 1788988 Closed in the default model.
sulphation of thiomethyl-acetaminophen conjugate in hepatocytes | PAPS + thiomethyl-conjugate-acetaminophen -> H+ + PAP + sulphate-conjugate of thiomethyl-acetaminophen | cytosol | - | - | 1026559 Closed in the default model.
efflux of sulphate-thiomethyl-acetaminophen conjugate into hepatic vein | ATP [cytosol] + H2O [cytosol] + sulphate-conjugate of thiomethyl-acetaminophen [cytosol] -> ADP [cytosol] + H+ [cytosol] + Pi [cytosol] + sulphate-conjugate of thiomethyl-acetaminophen [extracellular] | several | - | - | 1026559, 11215692 Closed in the default model.
sulphation of thiomethyl-sulphoxide-conjugate of acetaminophen in hepatocytes | PAPS + thiomethyl-sulphoxide-conjugate-acetaminophen -> H+ + PAP + thiomethyl-sulphoxide-acetaminophen-sulphate | cytosol | - | - | 1026559 Closed in the default model.
efflux of thiomethyl-sulphoxide-acetaminophen-sulphate into hepatic vein | ATP [cytosol] + H2O [cytosol] + thiomethyl-sulphoxide-acetaminophen-sulphate [cytosol] -> ADP [cytosol] + H+ [cytosol] + Pi [cytosol] + thiomethyl-sulphoxide-acetaminophen-sulphate [extracellular] | several | - | - | 1026559, 11215692 Closed in the default model.
oxidation of tacrolimus in hepatocytes | H+ + NADPH + O2 + Tacrolimus -> H2O + NADP+ + 12-HT or M-VI, 12-hydroxy tacrolimus | endoplasmic reticulum | 1.14.13.-, 1.14.14.1 | CYP3A5 or CYP3A4 | 16501005, 12190331, 7536652, 1382896, 17965516
12HTACRitr | 12-HT or M-VI, 12-hydroxy tacrolimus [endoplasmic reticulum] <-> 12-HT or M-VI, 12-hydroxy tacrolimus [cytosol] | several | - | - | -
efflux of 12-hydroxy tacrolimus into intestinal lumen by ABC transporter | ATP [cytosol] + H2O [cytosol] + 12-HT or M-VI, 12-hydroxy tacrolimus [cytosol] -> ADP [cytosol] + H+ [cytosol] + Pi [cytosol] + 12-HT or M-VI, 12-hydroxy tacrolimus [extracellular] | several | - | - | 12190331 Closed in the default model.
exit of 12-hydroxy tacrolimus into portal blood | 12-HT or M-VI, 12-hydroxy tacrolimus [cytosol] <-> 12-HT or M-VI, 12-hydroxy tacrolimus [extracellular] | several | - | - | 12676880, 8732283, 12676880
demethylation of 13-O-desmethyl-tacrolimus to 13,31-O-Didesmethyl-tacrolimus in hepatocytes | H+ + SAH + 13-O-desmethyl tacrolimus, 13-DMT or M-I -> SAM + 13,31-O-Didesmethyl-tacrolimus | endoplasmic reticulum | - | - | 12190331, 7536652, 17965516 Closed in the default model.
13HTACRitr | 13,31-O-Didesmethyl-tacrolimus [endoplasmic reticulum] -> 13,31-O-Didesmethyl-tacrolimus [cytosol] | several | - | - | - Closed in the default model.
efflux of 13,31-O-Didesmethyl-tacrolimus into bile | ATP [cytosol] + H2O [cytosol] + 13,31-O-Didesmethyl-tacrolimus [cytosol] -> ADP [cytosol] + H+ [cytosol] + Pi [cytosol] + 13,31-O-Didesmethyl-tacrolimus [extracellular] | several | - | - | 10348790, 17965516, 12190331, 7534100 Closed in the default model.
exit of 13,31-O-Didesmethyl-tacrolimus into hepatic vein | 13,31-O-Didesmethyl-tacrolimus [cytosol] -> 13,31-O-Didesmethyl-tacrolimus [extracellular] | several | - | - | 10348790, 17965516, 12190331, 7534100 Closed in the default model.
demethylation of 31-O-desmethyl-tacrolimus to 13,31-O-Didesmethyl-tacrolimus in hepatocytes | H+ + SAH + 31-DMT or M-II, 31-O-desmethyl tacrolimus -> SAM + 13,31-O-Didesmethyl-tacrolimus | endoplasmic reticulum | - | - | 12190331, 7536652, 17965516 Closed in the default model.
demthylation of tacrolimus to 13-O-desmethyl tacrolimus in hepatocytes | H+ + SAH + Tacrolimus -> SAM + 13-O-desmethyl tacrolimus, 13-DMT or M-I | endoplasmic reticulum | - | - | 16501005, 12190331, 7536652, 1382896 Closed in the default model.
demthylation of 13-O-desmethyl tacrolimus to 13,15-O-didesmethyl tacrolimus in hepatocytes | H+ + SAH + 13-O-desmethyl tacrolimus, 13-DMT or M-I -> SAM + 13,15-O-didesmethyl tacrolimus | endoplasmic reticulum | - | - | 16501005, 12190331, 7536652, 1382896 Closed in the default model.
1513TACRitr | 13,15-O-didesmethyl tacrolimus [endoplasmic reticulum] -> 13,15-O-didesmethyl tacrolimus [cytosol] | several | - | - | - Closed in the default model.
efflux of 13,15-O-didesmethyl tacrolimus into intestinal lumen by ABC transporter | ATP [cytosol] + H2O [cytosol] + 13,15-O-didesmethyl tacrolimus [cytosol] -> ADP [cytosol] + H+ [cytosol] + Pi [cytosol] + 13,15-O-didesmethyl tacrolimus [extracellular] | several | - | - | 12190331 Closed in the default model.
exit of 13,15-O-didesmethyl tacrolimus into portal blood | 13,15-O-didesmethyl tacrolimus [cytosol] -> 13,15-O-didesmethyl tacrolimus [extracellular] | several | - | - | 12676880, 8732283, 12676880 Closed in the default model.
13DMTitr | 13-O-desmethyl tacrolimus, 13-DMT or M-I [endoplasmic reticulum] -> 13-O-desmethyl tacrolimus, 13-DMT or M-I [cytosol] | several | - | - | - Closed in the default model.
efflux of 13-O-desmethyl tacrolimus into intestinal lumen by ABC transporter | ATP [cytosol] + H2O [cytosol] + 13-O-desmethyl tacrolimus, 13-DMT or M-I [cytosol] -> ADP [cytosol] + H+ [cytosol] + Pi [cytosol] + 13-O-desmethyl tacrolimus, 13-DMT or M-I [extracellular] | several | - | - | 12190331 Closed in the default model.
exit of 13-O-desmethyl tacrolimus into portal blood | 13-O-desmethyl tacrolimus, 13-DMT or M-I [cytosol] -> 13-O-desmethyl tacrolimus, 13-DMT or M-I [extracellular] | several | - | - | 12676880, 8732283, 12676880 Closed in the default model.
oxidation of 4-OH-midazolam to 1,4-Dihydroxy-midazolam in hepatocytes | H+ + NADPH + O2 + 4-OH-midazolam -> H2O + NADP+ + 1,4-Dihydroxy-midazolam | endoplasmic reticulum | 1.14.13.-, 1.14.14.1 | CYP3A5 or CYP3A4 | 8689807, 3196361, 8185679, 18256203, 17635335
14HMDZitr | 1,4-Dihydroxy-midazolam [endoplasmic reticulum] <-> 1,4-Dihydroxy-midazolam [cytosol] | several | - | - | -
efflux of 1,4-Dihydroxy-midazolam into hepatic vein | 1,4-Dihydroxy-midazolam [cytosol] <-> 1,4-Dihydroxy-midazolam [extracellular] | several | - | - | 18256203, 7199324
oxidation of 1-OH-midazolam to 1,4-Dihydroxy-midazolam in hepatocytes | H+ + NADPH + O2 + 1'-OH-midazolam -> H2O + NADP+ + 1,4-Dihydroxy-midazolam | endoplasmic reticulum | 1.14.13.-, 1.14.14.1 | CYP3A5 or CYP3A4 | 8689807, 3196361, 8185679, 18256203, 17635335
demthylation of 15-O-desmethyl tacrolimus to 13,15-O-didesmethyl tacrolimus in hepatocytes | H+ + SAH + 15-DMT or M-III, 15-O-desmethyl tacrolimus -> SAM + 13,15-O-didesmethyl tacrolimus | endoplasmic reticulum | - | - | 12190331, 7536652, 17965516 Closed in the default model.
demethylation of 15-O-desmethyl tacrolimus to 15, 31-O-Didesmethyl-tacrolimus in hepatocytes | H+ + SAH + 15-DMT or M-III, 15-O-desmethyl tacrolimus -> SAM + 15,31-O-Didesmethyl-tacrolimus | endoplasmic reticulum | - | - | 12190331, 7536652, 17965516 Closed in the default model.
1531TACRitr | 15,31-O-Didesmethyl-tacrolimus [endoplasmic reticulum] -> 15,31-O-Didesmethyl-tacrolimus [cytosol] | several | - | - | - Closed in the default model.
efflux of 15, 31-O-Didesmethyl-tacrolimus into bile | ATP [cytosol] + H2O [cytosol] + 15,31-O-Didesmethyl-tacrolimus [cytosol] -> ADP [cytosol] + H+ [cytosol] + Pi [cytosol] + 15,31-O-Didesmethyl-tacrolimus [extracellular] | several | - | - | 10348790, 17965516, 12190331, 7534100 Closed in the default model.
exit of 15, 31-O-Didesmethyl-tacrolimus into hepatic vein | 15,31-O-Didesmethyl-tacrolimus [cytosol] -> 15,31-O-Didesmethyl-tacrolimus [extracellular] | several | - | - | 10348790, 17965516, 12190331, 7534100 Closed in the default model.
demethylation of 31-O-desmethyl tacrolimus to 15, 31-O-Didesmethyl-tacrolimus in hepatocytes | H+ + SAH + 31-DMT or M-II, 31-O-desmethyl tacrolimus -> SAM + 15,31-O-Didesmethyl-tacrolimus | endoplasmic reticulum | - | - | 12190331, 7536652, 17965516 Closed in the default model.
demethylation of tacrolimus to 15-O-desmethyl tacrolimus in hepatocytes | H+ + SAH + Tacrolimus -> SAM + 15-DMT or M-III, 15-O-desmethyl tacrolimus | endoplasmic reticulum | - | - | 16501005, 12190331, 7536652, 1382896 Closed in the default model.
15DMTitr | 15-DMT or M-III, 15-O-desmethyl tacrolimus [endoplasmic reticulum] -> 15-DMT or M-III, 15-O-desmethyl tacrolimus [cytosol] | several | - | - | - Closed in the default model.
efflux of 15-O-desmethyl tacrolimus into intestinal lumen by ABC transporter | ATP [cytosol] + H2O [cytosol] + 15-DMT or M-III, 15-O-desmethyl tacrolimus [cytosol] -> ADP [cytosol] + H+ [cytosol] + Pi [cytosol] + 15-DMT or M-III, 15-O-desmethyl tacrolimus [extracellular] | several | - | - | 12190331 Closed in the default model.
exit of 15-O-desmethyl tacrolimus into portal blood | 15-DMT or M-III, 15-O-desmethyl tacrolimus [cytosol] -> 15-DMT or M-III, 15-O-desmethyl tacrolimus [extracellular] | several | - | - | 12676880, 8732283, 12676880 Closed in the default model.
glucuronidation of 1-OH-midazolam in enterocytes | UDP-glucuronate + 1'-OH-midazolam -> H+ + UDP + 1'-OH-midazolam-glucuronide | endoplasmic reticulum | - | UGT2B4 or UGT2B7 or UGT1A4 | 17998299 Closed in the default model.
1HMDGLUCitr | 1'-OH-midazolam-glucuronide [endoplasmic reticulum] -> 1'-OH-midazolam-glucuronide [cytosol] | several | - | - | - Closed in the default model.
oxidation of midazolam to 1-OH-midazolam in hepatocytes | H+ + NADPH + O2 + Midazolam -> H2O + NADP+ + 1'-OH-midazolam | endoplasmic reticulum | 1.14.13.-, 1.14.14.1 | CYP3A5 or CYP3A4 | 8689807, 3196361, 8185679, 18256203, 17635335
1OHMDZitr | 1'-OH-midazolam [endoplasmic reticulum] -> 1'-OH-midazolam [cytosol] | several | - | - | - Closed in the default model.
efflux of 1-OH-midazolam into portal blood | 1'-OH-midazolam [cytosol] -> 1'-OH-midazolam [extracellular] | several | - | - | 17498391 Closed in the default model.
glucuronidation of 2-hydroxy-atorvastatin-acid in hepatocytes | UDP-glucuronate + 2-hydroxy-atorvastatin-acid / ortho-hydroxy-atorvastatin acid -> UDP + 2-hydroxy-atorvastatin-acyl-glucuronide | endoplasmic reticulum | 2.4.1.17 | UGT1A3 or UGT1A4 | 17470524, 16258024 Closed in the default model.
2HATVACIDGLUCitr | 2-hydroxy-atorvastatin-acyl-glucuronide [endoplasmic reticulum] -> 2-hydroxy-atorvastatin-acyl-glucuronide [cytosol] | several | - | - | - Closed in the default model.
efflux of 2-hydroxy-atorvastatin-acyl-glucuronide into bile | ATP [cytosol] + H2O [cytosol] + 2-hydroxy-atorvastatin-acyl-glucuronide [cytosol] -> ADP [cytosol] + H+ [cytosol] + Pi [cytosol] + 2-hydroxy-atorvastatin-acyl-glucuronide [extracellular] | several | - | ABCC2 or ABCB1 | 17470524, 16258024 Closed in the default model.
oxidation of atorvastatin acid to 2-hydroxy-atorvastatin-acid in hepatocytes | H+ + NADPH + O2 + atorvastatin-acid -> H2O + NADP+ + 2-hydroxy-atorvastatin-acid / ortho-hydroxy-atorvastatin acid | endoplasmic reticulum | 1.14.13.-, 1.14.14.1 | CYP3A5 or CYP2C8 or CYP3A4 | 14531725, 9804052, 12036392, 15998357, 16388406, 18720283
glucuronidation of 2-hydroxy-atorvastatin-lactone in hepatocytes | UDP-glucuronate + 2-hydroxy-atorvastatin-lactone / ortho-hydroxy-atorvastatin lactone -> H+ + UDP + 2-hydroxy-atorvastatin-lactone-glucuronide | endoplasmic reticulum | 2.4.1.17 | UGT1A3 or UGT1A4 | 17470524, 16258024
2HATVLACGLUCitr | 2-hydroxy-atorvastatin-lactone-glucuronide [endoplasmic reticulum] <-> 2-hydroxy-atorvastatin-lactone-glucuronide [cytosol] | several | - | - | -
efflux of 2-hydroxy-atorvastatin-lactone-glucuronide into bile | ATP [cytosol] + H2O [cytosol] + 2-hydroxy-atorvastatin-lactone-glucuronide [cytosol] -> ADP [cytosol] + H+ [cytosol] + Pi [cytosol] + 2-hydroxy-atorvastatin-lactone-glucuronide [extracellular] | several | - | ABCC2 or ABCB1 | 17470524, 16258024
oxidation of atorvastatin lactone to 2-hydroxy-atorvastatin-lactone in hepatocytes | H+ + NADPH + O2 + atorvastatin-lactone -> H2O + NADP+ + 2-hydroxy-atorvastatin-lactone / ortho-hydroxy-atorvastatin lactone | endoplasmic reticulum | 1.14.13.-, 1.14.14.1 | CYP3A5 or CYP3A4 | 14531725, 9804052, 12036392, 15998357, 16388406, 18720283
demethylation of tacrolimus to 31-O-desmethyl tacrolimus in hepatocytes | H+ + SAH + Tacrolimus -> SAM + 31-DMT or M-II, 31-O-desmethyl tacrolimus | endoplasmic reticulum | - | - | 16501005, 12190331, 7536652, 1382896 Closed in the default model.
31DMTitr | 31-DMT or M-II, 31-O-desmethyl tacrolimus [endoplasmic reticulum] -> 31-DMT or M-II, 31-O-desmethyl tacrolimus [cytosol] | several | - | - | - Closed in the default model.
efflux of 31-O-desmethyl tacrolimus into intestinal lumen by ABC transporter | ATP [cytosol] + H2O [cytosol] + 31-DMT or M-II, 31-O-desmethyl tacrolimus [cytosol] -> ADP [cytosol] + H+ [cytosol] + Pi [cytosol] + 31-DMT or M-II, 31-O-desmethyl tacrolimus [extracellular] | several | - | - | 12190331 Closed in the default model.
exit of 31-O-desmethyl tacrolimus into portal blood | 31-DMT or M-II, 31-O-desmethyl tacrolimus [cytosol] -> 31-DMT or M-II, 31-O-desmethyl tacrolimus [extracellular] | several | - | - | 12676880, 8732283, 12676880 Closed in the default model.
conversion of pravastatin to 3-alpha-5-beta-dihydroxy pravastatin in entercoytes | H+ + 2 NADPH + 2 O2 + pravastatin -> 2 H2O + 2 NADP+ + 3'-alpha,5'beta-dihydroxy-pravastatin / 3'-alpha5'beta6'beta-trihydroxy pravastatin | endoplasmic reticulum | 1.14.13.- | CYP3A4 | 9929499, 1680649, 9804052, 11192473 Closed in the default model.
35DHPVSitr | 3'-alpha,5'beta-dihydroxy-pravastatin / 3'-alpha5'beta6'beta-trihydroxy pravastatin [endoplasmic reticulum] -> 3'-alpha,5'beta-dihydroxy-pravastatin / 3'-alpha5'beta6'beta-trihydroxy pravastatin [cytosol] | several | - | - | - Closed in the default model.
3-alpha-5-beta-dihydroxy pravastatin exit into portal blood | 3'-alpha,5'beta-dihydroxy-pravastatin / 3'-alpha5'beta6'beta-trihydroxy pravastatin [cytosol] -> 3'-alpha,5'beta-dihydroxy-pravastatin / 3'-alpha5'beta6'beta-trihydroxy pravastatin [extracellular] | several | - | - | 11192473 Closed in the default model.
uptake of 3-alpha-5-beta-dihydroxy pravastatin by hepatocytes | HCO3- [cytosol] + 3'-alpha,5'beta-dihydroxy-pravastatin / 3'-alpha5'beta6'beta-trihydroxy pravastatin [extracellular] -> HCO3- [extracellular] + 3'-alpha,5'beta-dihydroxy-pravastatin / 3'-alpha5'beta6'beta-trihydroxy pravastatin [cytosol] | several | - | SLCO1B1 or SLCO2B1 | 17177112 Closed in the default model.
formation of 3,5-dihydrodoil simvastatin | H+ + NADPH + O2 + simvastatin lactone form -> NADP+ + 3',5'-dihydrodiol-simvastatin-lactone form | endoplasmic reticulum | 1.14.13.-, 1.14.14.1 | CYP2D6 or CYP3A5 or CYP2C8 or CYP3A4 | 9321523 Closed in the default model.
35DSMVitr | 3',5'-dihydrodiol-simvastatin-lactone form [endoplasmic reticulum] -> 3',5'-dihydrodiol-simvastatin-lactone form [cytosol] | several | - | - | - Closed in the default model.
efflux of 3,5-dihydrodiol-simvastatin-lactone form into bile | ATP [cytosol] + H2O [cytosol] + 3',5'-dihydrodiol-simvastatin-lactone form [cytosol] -> ADP [cytosol] + H+ [cytosol] + Pi [cytosol] + 3',5'-dihydrodiol-simvastatin-lactone form [extracellular] | several | - | - | - Closed in the default model.
conversion of 3-hydroxy-lovastatin lactone to acid form | H2O + 3''-hydroxy-lovastatin lactone form -> H+ + 3''-hydroxy-lovastatin acid form | cytosol | 3.1.1.2 | PON3 | 1929403
release of 3-hydroxy-lovastatin acid form into bile | ATP [cytosol] + H2O [cytosol] + 3''-hydroxy-lovastatin acid form [cytosol] -> ADP [cytosol] + H+ [cytosol] + Pi [cytosol] + 3''-hydroxy-lovastatin acid form [extracellular] | several | - | - | 1929403
oxidation of pravastatin to 3-hydroxy pravastatin in hepatocytes | H+ + NADPH + O2 + pravastatin -> H2O + NADP+ + 3'-S-hydroxy-pravastatin | endoplasmic reticulum | 1.14.13.-, 1.14.13.30 | CYP3A4 or CYP4F2 or CYP4F3 | 9929499, 1680649, 9804052, 11192473 Closed in the default model.
3HPVSitr | 3'-S-hydroxy-pravastatin [endoplasmic reticulum] -> 3'-S-hydroxy-pravastatin [cytosol] | several | - | - | - Closed in the default model.
efflux of 3-S-hydroxy-pravastatin into bile | ATP [cytosol] + H2O [cytosol] + 3'-S-hydroxy-pravastatin [cytosol] -> ADP [cytosol] + H+ [cytosol] + Pi [cytosol] + 3'-S-hydroxy-pravastatin [extracellular] | several | - | ABCC2 or ABCB11 or ABCG2 | 16714062, 17177112 Closed in the default model.
3-hydroxy pravastatin exit into portal blood | 3'-S-hydroxy-pravastatin [cytosol] <-> 3'-S-hydroxy-pravastatin [extracellular] | several | - | - | 11192473
uptake of 3-hydroxy pravastatin by hepatocytes | HCO3- [cytosol] + 3'-S-hydroxy-pravastatin [extracellular] -> HCO3- [extracellular] + 3'-S-hydroxy-pravastatin [cytosol] | several | - | SLCO1B1 or SLCO2B1 | 17177112 Closed in the default model.
3HPVSCOAhc | ATP + CoA + 3'-S-hydroxy-pravastatin -> AMP + PPi + 3'-S-hydroxy-pravastatin-CoA | cytosol | - | - | -
conversion of 3-hydroxy simvastatin lactone to acid form | H2O + 3'-hydroxy-simvastatin-lactone form -> H+ + 3'-hydroxy-simvastatin-acid form | cytosol | 3.1.1.2 | PON3 | 1976071, 9321523 Closed in the default model.
efflux of 3-hydroxy-simvastatin-acid form into bile | ATP [cytosol] + H2O [cytosol] + 3'-hydroxy-simvastatin-acid form [cytosol] -> ADP [cytosol] + H+ [cytosol] + Pi [cytosol] + 3'-hydroxy-simvastatin-acid form [extracellular] | several | - | - | - Closed in the default model.
acid catalyzed rearrangement of 6-beta-hydroxy-simvastatin to 3-hydroxy simvastatin | 6'-beta-hydroxy simvastatin lactone -> 3'-hydroxy-simvastatin-lactone form | endoplasmic reticulum | 1.14.13.-, 1.14.14.1 | CYP2D6 or CYP3A5 or CYP2C8 or CYP3A4 | 9321523, 9804052, 1976071, 1971563, 15998357, 9217719, 16388406 Closed in the default model.
3HSMVitr | 3'-hydroxy-simvastatin-lactone form [endoplasmic reticulum] -> 3'-hydroxy-simvastatin-lactone form [cytosol] | several | - | - | - Closed in the default model.
isomerization of pravastatin to 3-alpha-iso-pravastatin in hepatocytes | pravastatin -> 3-alpha-iso-pravastatin | cytosol | - | - | 9929499, 1680649, 11192473, 9804052 Closed in the default model.
oxidation of acetaminophen to 3-OH-acetaminophen in hepatocytes | H+ + NADPH + O2 + acetaminophen/paracetamol -> H2O + NADP+ + 3-hydroxy-acetaminophen | endoplasmic reticulum | 1.14.13.- | CYP2E1 or CYP2A6 | 11095574 Closed in the default model.
excretion of 4-beta-OH-gliclazide into bile | ATP [cytosol] + H2O [cytosol] + 4-beta-OH-gliclazide [cytosol] -> ADP [cytosol] + H+ [cytosol] + Pi [cytosol] + 4-beta-OH-gliclazide [extracellular] | several | - | - | 1794262 Closed in the default model.
oxidation of gliclazide to 4-beta-OH-gliclazide in hepatocytes | H+ + NADPH + O2 + Gliclazide -> H2O + NADP+ + 4-beta-OH-gliclazide | endoplasmic reticulum | - | - | 18204476, 1794262, 17517049, 8825191, 3984386 Closed in the default model.
4BHGLZitr | 4-beta-OH-gliclazide [endoplasmic reticulum] -> 4-beta-OH-gliclazide [cytosol] | several | - | - | - Closed in the default model.
excretion of 4-beta-OH-gliclazide into hepatic vein | 4-beta-OH-gliclazide [cytosol] -> 4-beta-OH-gliclazide [extracellular] | several | - | - | 8825191 Closed in the default model.
oxidation of atorvastatin acid to 4-hydroxy-atorvastatin-acid in hepatocytes | H+ + NADPH + O2 + atorvastatin-acid -> H2O + NADP+ + 4-hydroxy-atorvastatin-acid / para-hydroxy-atorvastatin acid | endoplasmic reticulum | 1.14.13.-, 1.14.14.1 | CYP3A5 or CYP2C8 or CYP3A4 | 14531725, 9804052, 12036392, 15998357, 16388406, 18720283